Cardiolipin Biosynthesis CL(18:2(9Z,12Z)/20:1(11Z)/20:4(5Z,8Z,11Z,14Z)/22:0) (SMP0099807, PW100830)

Organism: Drosophila melanogaster
Category: Metabolic

Summary
Cardiolipin (CL) is an important component of the inner mitochondrial membrane where it constitutes about 20% of the total lipid composition. It is essential for the optimal function of numerous enzymes that are involved in mitochondrial energy metabolism (Wikipedia). Cardiolipin biosynthesis occurs mainly in the mitochondria, but there also exists an alternative synthesis route for CDP-diacylglycerol that takes place in the endoplasmic reticulum. This second route may supplement this pathway. All membrane-localized enzymes are coloured dark green in the image. First, dihydroxyacetone phosphate (or glycerone phosphate) from glycolysis is used by the cytosolic enzyme glycerol-3-phosphate dehydrogenase [NAD(+)] to synthesize sn-glycerol 3-phosphate. Second, the mitochondrial outer membrane enzyme glycerol-3-phosphate acyltransferase esterifies an acyl-group to the sn-1 position of sn-glycerol 3-phosphate to form 1-acyl-sn-glycerol 3-phosphate (lysophosphatidic acid or LPA). Third, the enzyme 1-acyl-sn-glycerol-3-phosphate acyltransferase converts LPA into phosphatidic acid (PA or 1,2-diacyl-sn-glycerol 3-phosphate) by esterifying an acyl-group to the sn-2 position of the glycerol backbone. PA is then transferred to the inner mitochondrial membrane to continue cardiolipin synthesis. Fourth, magnesium-dependent phosphatidate cytidylyltransferase catalyzes the conversion of PA into CDP-diacylglycerol. Fifth, CDP-diacylglycerol--glycerol-3-phosphate 3-phosphatidyltransferase synthesizes phosphatidylglycerophosphate (PGP). Sixth, phosphatidylglycerophosphatase and protein-tyrosine phosphatase dephosphorylates PGP to form phosphatidylglycerol (PG). Last, cardiolipin synthase catalyzes the synthesis of cardiolipin by transferring a phosphatidyl group from a second CDP-diacylglycerol to PG. It requires a divalent metal cation cofactor.

Proteins
Phosphatidate cytidylyltransferase (CdsA-RA, B6IDT4); BcDNA.GH07066 (mino, Q9Y137); 1-acyl-sn-glycerol-3-phosphate acyltransferase (Agpat1, Q9VYJ4); Glycerol-3-phosphate dehydrogenase [NAD(+)], cytoplasmic (Gpdh, Q9VML0); CDP-diacylglycerol--glycerol-3-phosphate 3-phosphatidyltransferase (PL D, Q9VE36); Phosphatidylglycerophosphatase and protein-tyrosine phosphatase 1 (PTPMT1, Q9VCI6); Probable cardiolipin synthase (CMP-forming) (CLS, Q9VBN4)

Metabolites
CDP-DG(18:2(9Z,12Z)/20:1(11Z)); CDP-DG(20:4(5Z,8Z,11Z,14Z)/22:0); CL(18:2(9Z,12Z)/20:1(11Z)/20:4(5Z,8Z,11Z,14Z)/22:0); Coenzyme A; Cytidine monophosphate; Cytidine triphosphate; Dihydroxyacetone phosphate; Glycerol 3-phosphate; Gondoyl-CoA; Hydrogen Ion; LPA(18:2(9Z,12Z)/0:0); Linoleoyl-CoA; NAD; NADH; PA(18:2(9Z,12Z)/20:1(11Z)); PG(18:2(9Z,12Z)/20:1(11Z)); PGP(18:2(9Z,12Z)/20:1(11Z)); Phosphate; Pyrophosphate; Water

Reactions and transport
1. NADH + Dihydroxyacetone phosphate + Hydrogen Ion => NAD + Glycerol 3-phosphate; catalysed by Glycerol-3-phosphate dehydrogenase [NAD(+)], cytoplasmic (Gpdh)
2. Linoleoyl-CoA + Glycerol 3-phosphate => Coenzyme A + LPA(18:2(9Z,12Z)/0:0); catalysed by BcDNA.GH07066 (mino)
3. Gondoyl-CoA + LPA(18:2(9Z,12Z)/0:0) => Coenzyme A + PA(18:2(9Z,12Z)/20:1(11Z)); catalysed by 1-acyl-sn-glycerol-3-phosphate acyltransferase (Agpat1)
4. Transport: PA(18:2(9Z,12Z)/20:1(11Z)) [Mitochondrial Outer Membrane] => PA(18:2(9Z,12Z)/20:1(11Z)) [Mitochondrial Inner Membrane]
5. Cytidine triphosphate + PA(18:2(9Z,12Z)/20:1(11Z)) => CDP-DG(18:2(9Z,12Z)/20:1(11Z)) + Pyrophosphate; catalysed by Phosphatidate cytidylyltransferase (CdsA-RA); EC 2.7.7.41
6. CDP-DG(18:2(9Z,12Z)/20:1(11Z)) + Glycerol 3-phosphate => Cytidine monophosphate + PGP(18:2(9Z,12Z)/20:1(11Z)); catalysed by CDP-diacylglycerol--glycerol-3-phosphate 3-phosphatidyltransferase (PL D); EC 2.7.8.5
7. PGP(18:2(9Z,12Z)/20:1(11Z)) + Water => PG(18:2(9Z,12Z)/20:1(11Z)) + Phosphate; catalysed by Phosphatidylglycerophosphatase and protein-tyrosine phosphatase 1 (PTPMT1)
8. CDP-DG(20:4(5Z,8Z,11Z,14Z)/22:0) + PG(18:2(9Z,12Z)/20:1(11Z)) => Cytidine monophosphate + CL(18:2(9Z,12Z)/20:1(11Z)/20:4(5Z,8Z,11Z,14Z)/22:0); catalysed by Probable cardiolipin synthase (CMP-forming) (CLS)

Linked pathways
Glycolysis via Dihydroxyacetone phosphate